Reactions with no subsystem in Ligilactobacillus salivarius (part 2 of 2)
Subsystem of Lactobacillus salivarius strain KLW008 (Tjmoutinho/Lactobacillus), a genome-scale metabolic model of Ligilactobacillus salivarius. It holds 276 reactions and 205 genes.

139. D-Mannitol-1-phosphate:NAD+ 5-oxidoreductase (rxn00546_c), EC 1.1.1.17
   NAD + D-mannitol-1-phosphate <=> NADH + H+ + D-fructose-6-phosphate  (cytosol)
   Genes: 1624__SBML_DOTbSBML_DOT__peg_._1674 or 1624__SBML_DOTbSBML_DOT__peg_._1674

140. D-mannose-6-phosphate aldose-ketose-isomerase (rxn00559_c), EC 5.3.1.8
   D-mannose-6-phosphate <=> D-fructose-6-phosphate  (cytosol)
   Genes: 1624__SBML_DOTbSBML_DOT__peg_._1669

141. D-glucose-6-phosphate aldose-ketose-isomerase (rxn00558_c), EC 5.3.1.9
   D-glucose-6-phosphate <=> D-fructose-6-phosphate  (cytosol)
   Genes: 1624__SBML_DOTbSBML_DOT__peg_._1030

142. Gal-beta1->3GalNAc-beta1->4Gal-beta1->4Glc-beta1->1'Cer galactohydrolase (rxn03462_c), EC 3.2.1.23
   H2O + GA1 <=> Galactose + GA2  (cytosol)
   Genes: 1624__SBML_DOTbSBML_DOT__peg_._1619

143. ATP:nucleoside-phosphate phosphotransferase (rxn05814_c), EC 2.7.4.4
   ATP + Nucleoside phosphate <=> ADP + NDP  (cytosol)
   Genes: 1624__SBML_DOTbSBML_DOT__peg_._1932

144. myristoyl-lipoteichoic acid synthesis (n=24), unlinked, D-alanine substituted (rxn10317_c)
   24 ATP + 24 D-Alanine + Myristoyllipoteichoic acid (n=24), linked, unsubstituted => 24 PPi + 24 AMP + 50 H+ + Myristoyllipoteichoic acid (n=24), linked, D-alanine substituted  (cytosol)
   Genes: 1624__SBML_DOTbSBML_DOT__peg_._1735

145. L-Serine hydro-lyase (adding homocysteine) (rxn00953_c), EC 4.2.1.22
   L-Serine + Homocysteine <=> H2O + Cystathionine  (cytosol)
   Genes: 1624__SBML_DOTbSBML_DOT__peg_._2037 or 1624__SBML_DOTbSBML_DOT__peg_._2037

146. diacylglycerol kinase (n-C14:1) (rxn08296_c), EC 2.7.1.107
   ATP + 1,2-Diacyl-sn-glycerol ditetradec-7-enoyl <=> ADP + 1,2-ditetradec-7-enoyl-sn-glycerol 3-phosphate  (cytosol)
   Genes: 1624__SBML_DOTbSBML_DOT__peg_._1728

147. CDP-diacylglycerol synthetase (n-C14:1) (rxn08308_c), EC 2.7.7.41
   CTP + 1,2-ditetradec-7-enoyl-sn-glycerol 3-phosphate <=> PPi + H+ + CDP-1,2-ditetradec-7-enoylglycerol  (cytosol)
   Genes: 1624__SBML_DOTbSBML_DOT__peg_._870

148. O3-acetyl-L-serine:thiosulfate 2-amino-2-carboxyethyltransferase (reducing, L-cysteine-forming) (rxn05733_c), EC 2.5.1.47, 2.5.1.49
   H2S2O3 + O-Acetyl-L-serine + trdrd => Acetate + H+ + Sulfite + L-Cysteine + trdox  (cytosol)
   Genes: 1624__SBML_DOTbSBML_DOT__peg_._1710

149. thiomorpholine-3-carboxylate:NADP+ 5,6-oxidoreductase (rxn03015_c), EC 1.5.1.25
   NADP + Thiomorpholine 3-carboxylate <=> NADPH + H+ + 3,4-Dehydrothiomorpholine-3-carboxylate  (cytosol)
   Genes: 1624__SBML_DOTbSBML_DOT__peg_._255

150. thiomorpholine-3-carboxylate:NAD+ 5,6-oxidoreductase (rxn03014_c), EC 1.5.1.25
   NAD + Thiomorpholine 3-carboxylate <=> NADH + H+ + 3,4-Dehydrothiomorpholine-3-carboxylate  (cytosol)
   Genes: 1624__SBML_DOTbSBML_DOT__peg_._255

151. galactosyltransferase I (LPS core synthesis) (rxn08583_c)
   UDP-glucose + glucosyl-inner core oligosaccharide lipid A <=> UDP + galactosyl-glucosyl-inner core oligosaccharide lipid A  (cytosol)
   Genes: 1624__SBML_DOTbSBML_DOT__peg_._1448

152. quinone reductase (rxn08976_c), EC 1.6.5.2, 1.6.5.3
   NADH + H+ + 2-Demethylmenaquinone 8 => NAD + 2-Demethylmenaquinol 8  (cytosol)
   Genes: 1624__SBML_DOTbSBML_DOT__peg_._1120 or 1624__SBML_DOTbSBML_DOT__peg_._2059 or 1624__SBML_DOTbSBML_DOT__peg_._459

153. rxn03185 (rxn03185_c), EC 2.4.99.8
   CMP-N-acetylneuraminate + GD1a <=> CMP + H+ + GT1b  (cytosol)
   Genes: 1624__SBML_DOTbSBML_DOT__peg_._953

154. rxn02687 (rxn02687_c), EC 1.1.1.379, 1.2.1.-
   NAD + (R)-Mandelate <=> NADH + H+ + Benzoylformate  (cytosol)
   Genes: 1624__SBML_DOTbSBML_DOT__peg_._1291

155. ATP:sedoheptulose 1-phosphotransferase (rxn02703_c), EC 2.7.1.3
   ATP + Volemulose <=> ADP + Sedoheptulose 1-phosphate  (cytosol)
   Genes: 1624__SBML_DOTbSBML_DOT__peg_._1285

156. reduced-riboflavin:NAD+ oxidoreductase (rxn08521_c), EC 1.5.1.30, 1.5.1.41
   NADH + 2 H+ + Riboflavin <=> NAD + Reduced riboflavin  (cytosol)
   Genes: 1624__SBML_DOTbSBML_DOT__peg_._950

157. 2-Acetolactate carboxy-lyase (rxn02113_c), EC 4.1.1.5
   H+ + ALCTT => CO2 + ACTN  (cytosol)
   Genes: 1624__SBML_DOTbSBML_DOT__peg_._1686

158. NAD kinase (dTTP) (rxn10060_c), EC 2.7.1.23
   NAD + TTP <=> NADP + H+ + dTDP  (cytosol)
   Genes: 1624__SBML_DOTbSBML_DOT__peg_._33

159. methionyl aminopeptidase (rxn12638_c)
   H2O + gly-pro-L => Glycine + L-Proline  (cytosol)
   Genes: 1624__SBML_DOTbSBML_DOT__peg_._1805 or 1624__SBML_DOTbSBML_DOT__peg_._377

160. lactate oxidation (rxn08792_c), EC 1.1.2.3
   L-Lactate + Ubiquinone-8 => Pyruvate + Ubiquinol-8  (cytosol)
   Genes: 1624__SBML_DOTbSBML_DOT__peg_._1259 or 1624__SBML_DOTbSBML_DOT__peg_._1569 or 1624__SBML_DOTbSBML_DOT__peg_._84

161. 2-Acetolactate pyruvate-lyase (carboxylating) (rxn02185_c), EC 2.2.1.6
   TPP + ALCTT <=> Pyruvate + 2-Hydroxyethyl-ThPP  (cytosol)
   Genes: 1624__SBML_DOTbSBML_DOT__peg_._1687

162. menaquinone biosynthesis protein-related (rxn04675_c), EC 2.5.1.64, 4.1.1.71, 4.1.3.-
   CO2 + Pyruvate + SHCHC => 2-Oxoglutarate + H+ + Isochorismate  (cytosol)

163. isopentadecanoyl-Diacylglycerol kinase (rxn10256_c), EC 2.7.1.107
   ATP + 1,2-Diisopentadecanoyl-sn-glycerol <=> ADP + 1,2-diisopentadecanoyl-sn-glycerol 3-phosphate  (cytosol)
   Genes: 1624__SBML_DOTbSBML_DOT__peg_._1728

164. isopentadecanoyl-phosphatidate cytidylyltransferase (rxn10223_c), EC 2.7.7.41
   CTP + 1,2-diisopentadecanoyl-sn-glycerol 3-phosphate <=> PPi + H+ + CDP-1,2-diisopentadecanoylglycerol  (cytosol)
   Genes: 1624__SBML_DOTbSBML_DOT__peg_._870

165. Biuret amidohydrolase (rxn03848_c), EC 3.5.1.84
   H2O + H+ + Biuret <=> CO2 + NH3 + Urea  (cytosol)
   Genes: 1624__SBML_DOTbSBML_DOT__peg_._1568 or 1624__SBML_DOTbSBML_DOT__peg_._2075

166. diacylglycerol kinase (n-C18:1) (rxn08300_c), EC 2.7.1.107
   ATP + 1,2-Diacyl-sn-glycerol dioctadec-11-enoyl <=> ADP + 1,2-dioctadec-11-enoyl-sn-glycerol 3-phosphate  (cytosol)
   Genes: 1624__SBML_DOTbSBML_DOT__peg_._1728

167. CDP-diacylglycerol synthetase (n-C18:1) (rxn08312_c), EC 2.7.7.41
   CTP + 1,2-dioctadec-11-enoyl-sn-glycerol 3-phosphate <=> PPi + H+ + CDP-1,2-dioctadec-11-enoylglycerol  (cytosol)
   Genes: 1624__SBML_DOTbSBML_DOT__peg_._870

168. diacylglycerol kinase (n-C16:0) (rxn08297_c), EC 2.7.1.107
   ATP + 1,2-Diacyl-sn-glycerol dihexadecanoyl <=> ADP + 1,2-dihexadecanoyl-sn-glycerol 3-phosphate  (cytosol)
   Genes: 1624__SBML_DOTbSBML_DOT__peg_._1728

169. CDP-diacylglycerol synthetase (n-C16:0) (rxn08309_c), EC 2.7.7.41
   CTP + 1,2-dihexadecanoyl-sn-glycerol 3-phosphate <=> PPi + H+ + CDP-1,2-dihexadecanoylglycerol  (cytosol)
   Genes: 1624__SBML_DOTbSBML_DOT__peg_._870

170. isopentadecanoyl-lipoteichoic acid synthesis (n=24), unlinked, D-alanine substituted (rxn10322_c)
   24 ATP + 24 D-Alanine + Isopentadecanoyllipoteichoic acid (n=24), linked, unsubstituted => 24 PPi + 24 AMP + 48 H+ + Isopentadecanoyllipoteichoic acid (n=24), linked, D-alanine substituted  (cytosol)
   Genes: 1624__SBML_DOTbSBML_DOT__peg_._1735

171. 14-methyl-trans-pentadec-2-enoyl-ACP:NAD+ oxidoreductase (A-specific) (rxn05450_c), EC 1.3.1.0
   NADH + H+ + 14-methyl-trans-pentadec-2-enoyl-ACP => NAD + 14-methyl-pentadecanoyl-ACP  (cytosol)
   Genes: 1624__SBML_DOTbSBML_DOT__peg_._776

172. Undecaprenyl-diphospho-N-acetylmuramoyl-(N-acetylglucosamine)- (rxn03406_c), EC 6.3.1.2
   ATP + NH3 + Undecaprenyl-diphospho-N-acetylmuramoyl-(N-acetylglucosamine)-L-alanyl-D-glutamyl-L-lysyl-D-alanyl-D-alanine => ADP + Phosphate + H+ + Undecaprenyl-diphospho-N-acetylmuramoyl-(N-acetylglucosamine)-L-alanyl-D-glutaminyl-L-lysyl-D-alanyl-D-alanine  (cytosol)
   Genes: 1624__SBML_DOTbSBML_DOT__peg_._974

173. 10-methyl-trans-undec-2-enoyl-ACP:NAD+ oxidoreductase (A-specific) (rxn05448_c), EC 1.3.1.0
   NADH + H+ + 10-methyl-trans-undec-2-enoyl-ACP => NAD + 10-methyl-undecanoyl-ACP  (cytosol)
   Genes: 1624__SBML_DOTbSBML_DOT__peg_._776

174. 10-methyl-undecanoyl-ACP:malonyl-[acyl-carrier-protein] C-acyltransferase (decarboxylating) (rxn05425_c), EC 2.3.1.0
   Malonyl-acyl-carrierprotein- + 10-methyl-undecanoyl-ACP => CO2 + ACP + 12-methyl-3-oxo-tridecanoyl-ACP  (cytosol)
   Genes: (1624__SBML_DOTbSBML_DOT__peg_._766 or 1624__SBML_DOTbSBML_DOT__peg_._996) and 1624__SBML_DOTbSBML_DOT__peg_._770

175. 6-methyl-trans-hept-2-enoyl-ACP:NAD+ oxidoreductase (A-specific) (rxn05446_c), EC 1.3.1.0
   NADH + H+ + 6-methyl-trans-hept-2-enoyl-ACP => NAD + 6-methyl-heptanoyl-ACP  (cytosol)
   Genes: 1624__SBML_DOTbSBML_DOT__peg_._776

176. 6-methyl-heptanoyl-ACP:malonyl-[acyl-carrier-protein] C-acyltransferase (decarboxylating) (rxn05417_c), EC 2.3.1.0
   Malonyl-acyl-carrierprotein- + 6-methyl-heptanoyl-ACP => CO2 + ACP + 8-methyl-3-oxo-nonanoyl-ACP  (cytosol)
   Genes: (1624__SBML_DOTbSBML_DOT__peg_._766 or 1624__SBML_DOTbSBML_DOT__peg_._996) and 1624__SBML_DOTbSBML_DOT__peg_._770

177. guanylate kinase (GMP:dATP) (rxn09562_c)
   H+ + dATP + GMP <=> GDP + dADP  (cytosol)
   Genes: 1624__SBML_DOTbSBML_DOT__peg_._1932

178. rxn03282 (rxn03282_c), EC 1.1.1.1
   NAD + 5beta-Cholestane-3alpha,7alpha,26-triol <=> NADH + H+ + 3alpha,7alpha-Dihydroxy-5beta-cholestan-26-al  (cytosol)
   Genes: 1624__SBML_DOTbSBML_DOT__peg_._1195 or 1624__SBML_DOTbSBML_DOT__peg_._1707

179. RNA transcription (rxn13784_c)
   => RNA transcription  (cytosol)
   Genes: 1624__SBML_DOTbSBML_DOT__peg_._1209 and 1624__SBML_DOTbSBML_DOT__peg_._1210 and 1624__SBML_DOTbSBML_DOT__peg_._1249 and 1624__SBML_DOTbSBML_DOT__peg_._1780 and 1624__SBML_DOTbSBML_DOT__peg_._1916 and 1624__SBML_DOTbSBML_DOT__peg_._2020 and 1624__SBML_DOTbSBML_DOT__peg_._2021 and 1624__SBML_DOTbSBML_DOT__peg_._415 and 1624__SBML_DOTbSBML_DOT__peg_._865

180. alpha-D-Hexose 1-phosphate 1,6-phosphomutase (rxn02379_c), EC 5.4.2.2
   alpha-D-Hexose 1-phosphate <=> alpha-D-Hexose 6-phosphate  (cytosol)
   Genes: 1624__SBML_DOTbSBML_DOT__peg_._58

181. Acetyl-CoA:maltose O-acetyltransferase (rxn01133_c), EC 2.3.1.79
   Acetyl-CoA + Maltose => CoA + Acetyl-maltose  (cytosol)
   Genes: 1624__SBML_DOTbSBML_DOT__peg_._1756

182. isotetradecanoyl-lipoteichoic acid synthesis (n=24), unlinked, D-alanine substituted (rxn10321_c)
   24 ATP + 24 D-Alanine + Isotetradecanoyllipoteichoic acid (n=24), linked, unsubstituted => 24 PPi + 24 AMP + 48 H+ + Isotetradecanoyllipoteichoic acid (n=24), linked, D-alanine substituted  (cytosol)
   Genes: 1624__SBML_DOTbSBML_DOT__peg_._1735

183. aminopeptidase (rxn12643_c), EC 3.4.13.18
   H2O + Ala-Leu => L-Alanine + L-Leucine  (cytosol)
   Genes: 1624__SBML_DOTbSBML_DOT__peg_._1805 or 1624__SBML_DOTbSBML_DOT__peg_._377

184. Secondary_alcohol:NAD+ oxidoreductase (rxn05872_c), EC 1.1.1.1
   NAD + Secondary alcohol <=> NADH + H+ + Ketone  (cytosol)
   Genes: 1624__SBML_DOTbSBML_DOT__peg_._1195 or 1624__SBML_DOTbSBML_DOT__peg_._1707

185. Protein biosynthesis (rxn13782_c)
   => Protein biosynthesis  (cytosol)
   Genes: (1624__SBML_DOTbSBML_DOT__peg_._402 or 1624__SBML_DOTbSBML_DOT__peg_._462) and (1624__SBML_DOTbSBML_DOT__peg_._964 or 1624__SBML_DOTbSBML_DOT__peg_._982) and 1624__SBML_DOTbSBML_DOT__peg_._1166 and 1624__SBML_DOTbSBML_DOT__peg_._1168 and 1624__SBML_DOTbSBML_DOT__peg_._1169 and 1624__SBML_DOTbSBML_DOT__peg_._1179 and 1624__SBML_DOTbSBML_DOT__peg_._1183 and 1624__SBML_DOTbSBML_DOT__peg_._1239 and 1624__SBML_DOTbSBML_DOT__peg_._1241 and 1624__SBML_DOTbSBML_DOT__peg_._1248 and 1624__SBML_DOTbSBML_DOT__peg_._1266 and 1624__SBML_DOTbSBML_DOT__peg_._1271 and 1624__SBML_DOTbSBML_DOT__peg_._1347 and 1624__SBML_DOTbSBML_DOT__peg_._1348 and 1624__SBML_DOTbSBML_DOT__peg_._1389 and 1624__SBML_DOTbSBML_DOT__peg_._1390 and 1624__SBML_DOTbSBML_DOT__peg_._1551 and 1624__SBML_DOTbSBML_DOT__peg_._1556 and 1624__SBML_DOTbSBML_DOT__peg_._1557 and 1624__SBML_DOTbSBML_DOT__peg_._1596 and 1624__SBML_DOTbSBML_DOT__peg_._1609 and 1624__SBML_DOTbSBML_DOT__peg_._1654 and 1624__SBML_DOTbSBML_DOT__peg_._1684 and 1624__SBML_DOTbSBML_DOT__peg_._1714 and 1624__SBML_DOTbSBML_DOT__peg_._1777 and 1624__SBML_DOTbSBML_DOT__peg_._1778 and 1624__SBML_DOTbSBML_DOT__peg_._1831 and 1624__SBML_DOTbSBML_DOT__peg_._187 and 1624__SBML_DOTbSBML_DOT__peg_._1905 and 1624__SBML_DOTbSBML_DOT__peg_._1911 and 1624__SBML_DOTbSBML_DOT__peg_._1922 and 1624__SBML_DOTbSBML_DOT__peg_._1928 and 1624__SBML_DOTbSBML_DOT__peg_._335 and 1624__SBML_DOTbSBML_DOT__peg_._365 and 1624__SBML_DOTbSBML_DOT__peg_._370 and 1624__SBML_DOTbSBML_DOT__peg_._388 and 1624__SBML_DOTbSBML_DOT__peg_._389 and 1624__SBML_DOTbSBML_DOT__peg_._390 and 1624__SBML_DOTbSBML_DOT__peg_._391 and 1624__SBML_DOTbSBML_DOT__peg_._392 and 1624__SBML_DOTbSBML_DOT__peg_._393 and 1624__SBML_DOTbSBML_DOT__peg_._394 and 1624__SBML_DOTbSBML_DOT__peg_._395 and 1624__SBML_DOTbSBML_DOT__peg_._396 and 1624__SBML_DOTbSBML_DOT__peg_._397 and 1624__SBML_DOTbSBML_DOT__peg_._398 and 1624__SBML_DOTbSBML_DOT__peg_._399 and 1624__SBML_DOTbSBML_DOT__peg_._400 and 1624__SBML_DOTbSBML_DOT__peg_._401 and 1624__SBML_DOTbSBML_DOT__peg_._403 and 1624__SBML_DOTbSBML_DOT__peg_._404 and 1624__SBML_DOTbSBML_DOT__peg_._405 and 1624__SBML_DOTbSBML_DOT__peg_._406 and 1624__SBML_DOTbSBML_DOT__peg_._407 and 1624__SBML_DOTbSBML_DOT__peg_._408 and 1624__SBML_DOTbSBML_DOT__peg_._412 and 1624__SBML_DOTbSBML_DOT__peg_._413 and 1624__SBML_DOTbSBML_DOT__peg_._414 and 1624__SBML_DOTbSBML_DOT__peg_._416 and 1624__SBML_DOTbSBML_DOT__peg_._421 and 1624__SBML_DOTbSBML_DOT__peg_._422 and 1624__SBML_DOTbSBML_DOT__peg_._439 and 1624__SBML_DOTbSBML_DOT__peg_._532 and 1624__SBML_DOTbSBML_DOT__peg_._534 and 1624__SBML_DOTbSBML_DOT__peg_._561 and 1624__SBML_DOTbSBML_DOT__peg_._562 and 1624__SBML_DOTbSBML_DOT__peg_._563 and 1624__SBML_DOTbSBML_DOT__peg_._746 and 1624__SBML_DOTbSBML_DOT__peg_._916 and 1624__SBML_DOTbSBML_DOT__peg_._917 and 1624__SBML_DOTbSBML_DOT__peg_._939 and 1624__SBML_DOTbSBML_DOT__peg_._977 and 1624__SBML_DOTbSBML_DOT__peg_._978 and 1624__SBML_DOTbSBML_DOT__peg_._986 and 1624__SBML_DOTbSBML_DOT__peg_._987

186. isohexadecanoyl-Diacylglycerol kinase (rxn10258_c), EC 2.7.1.107
   ATP + 1,2-Diisohexadecanoyl-sn-glycerol <=> ADP + 1,2-diisohexadecanoyl-sn-glycerol 3-phosphate  (cytosol)
   Genes: 1624__SBML_DOTbSBML_DOT__peg_._1728

187. isohexadecanoyl-phosphatidate cytidylyltransferase (rxn10225_c), EC 2.7.7.41
   CTP + 1,2-diisohexadecanoyl-sn-glycerol 3-phosphate <=> PPi + H+ + CDP-1,2-diisohexadecanoylglycerol  (cytosol)
   Genes: 1624__SBML_DOTbSBML_DOT__peg_._870

188. palmitoyl-lipoteichoic acid synthesis (n=24), unlinked, D-alanine substituted (rxn10316_c)
   24 ATP + 24 D-Alanine + Palmitoyllipoteichoic acid (n=24), linked, unsubstituted => 24 PPi + 24 AMP + 48 H+ + Palmitoyllipoteichoic acid (n=24), linked, D-alanine substituted  (cytosol)
   Genes: 1624__SBML_DOTbSBML_DOT__peg_._1735

189. isohexadecanoyl-lipoteichoic acid synthesis (n=24), unlinked, D-alanine substituted (rxn10324_c)
   24 ATP + 24 D-Alanine + Isohexadecanoyllipoteichoic acid (n=24), linked, unsubstituted => 24 PPi + 24 AMP + 48 H+ + Isohexadecanoyllipoteichoic acid (n=24), linked, D-alanine substituted  (cytosol)
   Genes: 1624__SBML_DOTbSBML_DOT__peg_._1735

190. UDPglucosamine 4-epimerase (rxn02737_c), EC 5.1.3.16
   UDP-glucosamine <=> UDP-galactosamine  (cytosol)
   Genes: 1624__SBML_DOTbSBML_DOT__peg_._1324 or 1624__SBML_DOTbSBML_DOT__peg_._1699 or 1624__SBML_DOTbSBML_DOT__peg_._522

191. 3-Phospho-D-glyceroyl phosphate phosphohydrolase (rxn01103_c), EC 3.6.1.7
   H2O + 1,3-Bisphospho-D-glycerate => Phosphate + H+ + 3-Phosphoglycerate  (cytosol)
   Genes: 1624__SBML_DOTbSBML_DOT__peg_._942

192. Arbutin 6-phosphate glucohydrolase (rxn08025_c), EC 3.2.1.86
   H2O + Arbutin-6P <=> D-glucose-6-phosphate + Quinol  (cytosol)
   Genes: 1624__SBML_DOTbSBML_DOT__peg_._1426 or 1624__SBML_DOTbSBML_DOT__peg_._791

193. 6-phospho-beta-glucosidase (rxn09992_c)
   H2O + Salicin-6P => D-glucose-6-phosphate + Saligenin  (cytosol)
   Genes: 1624__SBML_DOTbSBML_DOT__peg_._1426 or 1624__SBML_DOTbSBML_DOT__peg_._791

194. ATP:erythritol 4-phosphotransferase (rxn01754_c), EC 2.7.1.27
   ATP + Phycite <=> ADP + D-Erythritol 4-phosphate  (cytosol)
   Genes: 1624__SBML_DOTbSBML_DOT__peg_._1095

195. 3-Oxooctodecanoyl-ACP:malonyl-[acyl-carrier-protein] C-acyltransferase (decarboxylating) (rxn05460_c), EC 2.3.1.0
   hexadecanoyl-acp + Malonyl-acyl-carrierprotein- => CO2 + ACP + 3-Oxooctodecanoyl-ACP  (cytosol)
   Genes: (1624__SBML_DOTbSBML_DOT__peg_._766 or 1624__SBML_DOTbSBML_DOT__peg_._996) and 1624__SBML_DOTbSBML_DOT__peg_._770

196. rxn04132 (rxn04132_c)
   H2O + 5-Hydroxyisourate => CO2 + H+ + (R)-Allantoin  (cytosol)

197. ATP:viomycin O-phosphotransferase (rxn02576_c), EC 2.7.1.103
   ATP + Viomycin <=> ADP + H+ + O-Phosphoviomycin  (cytosol)
   Genes: 1624__SBML_DOTbSBML_DOT__peg_._1728

198. anteisopentadecanoyl-Diacylglycerol kinase (rxn10257_c), EC 2.7.1.107
   ATP + 1,2-Dianteisopentadecanoyl-sn-glycerol <=> ADP + 1,2-dianteisopentadecanoyl-sn-glycerol 3-phosphate  (cytosol)
   Genes: 1624__SBML_DOTbSBML_DOT__peg_._1728

199. anteisopentadecanoyl-phosphatidate cytidylyltransferase (rxn10224_c), EC 2.7.7.41
   CTP + 1,2-dianteisopentadecanoyl-sn-glycerol 3-phosphate <=> PPi + H+ + CDP-1,2-dianteisopentadecanoylglycerol  (cytosol)
   Genes: 1624__SBML_DOTbSBML_DOT__peg_._870

200. anteisopentadecanoyl-lipoteichoic acid synthesis (n=24), unlinked, D-alanine substituted (rxn10323_c)
   24 ATP + 24 D-Alanine + Anteisopentadecanoyllipoteichoic acid (n=24), linked, unsubstituted => 24 PPi + 24 AMP + 47 H+ + Anteisopentadecanoyllipoteichoic acid (n=24), linked, D-alanine substituted  (cytosol)
   Genes: 1624__SBML_DOTbSBML_DOT__peg_._1735

201. ATP:protein-L-histidine N(pi)-phosphotransferase (rxn06197_c), EC 2.7.13.1
   ATP + Protein histidine <=> ADP + H+ + Protein N-pros-phosphohistidine  (cytosol)
   Genes: 1624__SBML_DOTbSBML_DOT__peg_._1516 or 1624__SBML_DOTbSBML_DOT__peg_._1547

202. L-Serine hydro-lyase (adding homocysteine) (rxn03380_c), EC 4.2.1.22
   L-Serine + Selenohomocysteine <=> H2O + Selenocystathionine  (cytosol)
   Genes: 1624__SBML_DOTbSBML_DOT__peg_._2037

203. rxn06750 (rxn06750_c), EC 2.4.99.8
   CMP-N-acetylneuraminate + GM2 <=> CMP + H+ + GD2  (cytosol)
   Genes: 1624__SBML_DOTbSBML_DOT__peg_._953

204. 4-methyl-trans-pent-2-enoyl-ACP:NAD+ oxidoreductase (A-specific) (rxn05445_c), EC 1.3.1.0
   NADH + H+ + 4-methyl-trans-pent-2-enoyl-ACP => NAD + 4-methyl-pentanoyl-ACP  (cytosol)
   Genes: 1624__SBML_DOTbSBML_DOT__peg_._776

205. 4-methyl-pentanoyl-ACP:malonyl-[acyl-carrier-protein] C-acyltransferase (decarboxylating) (rxn05413_c), EC 2.3.1.0
   Malonyl-acyl-carrierprotein- + 4-methyl-pentanoyl-ACP => CO2 + ACP + 6-methyl-3-oxo-heptanoyl-ACP  (cytosol)
   Genes: (1624__SBML_DOTbSBML_DOT__peg_._766 or 1624__SBML_DOTbSBML_DOT__peg_._996) and 1624__SBML_DOTbSBML_DOT__peg_._770

206. 12-methyl-trans-tridec-2-enoyl-ACP:NAD+ oxidoreductase (A-specific) (rxn05449_c), EC 1.3.1.0
   NADH + H+ + 12-methyl-trans-tridec-2-enoyl-ACP => NAD + 12-methyl-tridecanoyl-ACP  (cytosol)
   Genes: 1624__SBML_DOTbSBML_DOT__peg_._776

207. 12-methyl-tridecanoyl-ACP:malonyl-[acyl-carrier-protein] C-acyltransferase (decarboxylating) (rxn05429_c), EC 2.3.1.0
   Malonyl-acyl-carrierprotein- + 12-methyl-tridecanoyl-ACP => CO2 + ACP + 14-methyl-3-oxo-pentadecanoyl-ACP  (cytosol)
   Genes: (1624__SBML_DOTbSBML_DOT__peg_._766 or 1624__SBML_DOTbSBML_DOT__peg_._996) and 1624__SBML_DOTbSBML_DOT__peg_._770

208. [Protein]-L-serine epimerase (rxn06870_c), EC 5.1.1.16
   Protein serine <=> [Protein]-D-serine  (cytosol)
   Genes: 1624__SBML_DOTbSBML_DOT__peg_._1372

209. ADP:D-ribose-5-phosphate adenylyltransferase (rxn00773_c), EC 2.7.7.35
   ADP + ribose-5-phosphate <=> Phosphate + ADPribose  (cytosol)
   Genes: 1624__SBML_DOTbSBML_DOT__peg_._125

210. CMP-N-acetylneuraminate:alpha-N-acetylneuraminyl-2,3-beta-D-galactoside alpha-2,8-N-acetylneuraminyltransferase (rxn06728_c), EC 2.4.99.8
   CMP-N-acetylneuraminate + alpha-N-Acetylneuraminyl-2,3-beta-D-galactosyl-R <=> CMP + H+ + alpha-N-Acetylneuraminyl-2,8-alpha-N-acetylneuraminyl-2,3-beta-D- galactosyl-R  (cytosol)
   Genes: 1624__SBML_DOTbSBML_DOT__peg_._953

211. S-Methyl-3-phospho-1-thio-D-glycerate phosphohydrolase (rxn03002_c), EC 3.1.3.14
   H2O + S-Methyl-3-phospho-1-thio-D-glycerate <=> Phosphate + H+ + S-Methyl-1-thio-D-glycerate  (cytosol)
   Genes: 1624__SBML_DOTbSBML_DOT__peg_._253

212. Lysolecithin 2,3-acylmutase (rxn02391_c), EC 5.4.1.1
   3-Lysolecithin <=> 2-Lysolecithin  (cytosol)
   Genes: 1624__SBML_DOTbSBML_DOT__peg_._2095 or 1624__SBML_DOTbSBML_DOT__peg_._2186

213. 3-Hydroxy-2-methylpropanoate:NAD+ oxidoreductase (rxn01480_c), EC 1.1.1.31
   NAD + 3-Hydroxyisobutyrate <=> NADH + H+ + 3-Oxo-2-methylpropanoate  (cytosol)
   Genes: 1624__SBML_DOTbSBML_DOT__peg_._1122

214. Dihydrolipoamide:NAD+ oxidoreductase (rxn01241_c), EC 1.8.1.4
   NAD + Dihydrolipoamide <=> NADH + H+ + Lipoamide  (cytosol)
   Genes: 1624__SBML_DOTbSBML_DOT__peg_._1135 or 1624__SBML_DOTbSBML_DOT__peg_._1510

215. diacylglycerol kinase (n-C12:0) (rxn08294_c), EC 2.7.1.107
   ATP + 1,2-Diacyl-sn-glycerol didodecanoyl <=> ADP + 1,2-didodecanoyl-sn-glycerol 3-phosphate  (cytosol)
   Genes: 1624__SBML_DOTbSBML_DOT__peg_._1728

216. CDP-diacylglycerol synthetase (n-C12:0) (rxn08306_c), EC 2.7.7.41
   CTP + 1,2-didodecanoyl-sn-glycerol 3-phosphate <=> PPi + H+ + CDP-1,2-didodecanoylglycerol  (cytosol)
   Genes: 1624__SBML_DOTbSBML_DOT__peg_._870

217. 6-phospho-beta-D-glucosyl-(1->4)-D-glucose 6-phosphoglucohydrolase (rxn00608_c), EC 3.2.1.86
   H2O + cellobiose 6-phoshate => D-Glucose + D-glucose-6-phosphate  (cytosol)
   Genes: (1624__SBML_DOTbSBML_DOT__peg_._1426 or 1624__SBML_DOTbSBML_DOT__peg_._791) or (1624__SBML_DOTbSBML_DOT__peg_._1426 or 1624__SBML_DOTbSBML_DOT__peg_._791)

218. 8-methyl-trans-non-2-enoyl-ACP:NAD+ oxidoreductase (A-specific) (rxn05447_c), EC 1.3.1.0
   NADH + H+ + 8-methyl-trans-non-2-enoyl-ACP => NAD + 8-methyl-nonanoyl-ACP  (cytosol)
   Genes: 1624__SBML_DOTbSBML_DOT__peg_._776

219. 8-methyl-nonanoyl-ACP:malonyl-[acyl-carrier-protein] C-acyltransferase (decarboxylating) (rxn05421_c), EC 2.3.1.0
   Malonyl-acyl-carrierprotein- + 8-methyl-nonanoyl-ACP => CO2 + ACP + 10-methyl-3-oxo-undecanoyl-ACP  (cytosol)
   Genes: (1624__SBML_DOTbSBML_DOT__peg_._766 or 1624__SBML_DOTbSBML_DOT__peg_._996) and 1624__SBML_DOTbSBML_DOT__peg_._770

220. Undecaprenyl-diphospho-N-acetylmuramoyl-(N-acetylglucosamine)- (rxn03409_c), EC 6.3.1.2
   ATP + NH3 + Undecaprenyl-diphospho-N-acetylmuramoyl--N-acetylglucosamine-L-ala-D-glu-meso-2-6-diaminopimeloyl-D-ala-D-ala => ADP + Phosphate + H+ + Undecaprenyl-diphospho-N-acetylmuramoyl-(N-acetylglucosamine)-L-alanyl-D-glutaminyl-meso-2,6-diaminopimeloyl-D-alanyl-D-alanine  (cytosol)
   Genes: 1624__SBML_DOTbSBML_DOT__peg_._974

221. adenylate kinase (Inorganic triphosphate) (rxn10052_c)
   AMP + Triphosphate <=> ADP + PPi  (cytosol)
   Genes: 1624__SBML_DOTbSBML_DOT__peg_._410

222. rxn04133 (rxn04133_c)
   H2O + 5-Hydroxyisourate => CO2 + H+ + Allantoin  (cytosol)

223. Acetamide amidohydrolase (rxn00231_c), EC 3.5.1.4
   H2O + Acetamide => NH3 + Acetate  (cytosol)
   Genes: 1624__SBML_DOTbSBML_DOT__peg_._446

224. hydrogen peroxide reductase (thioredoxin) (rxn09296_c), EC 1.11.1.-
   H2O2 + trdrd => 2 H2O + trdox  (cytosol)
   Genes: Thioredoxin or Thioredoxin

225. trans-Octodec-2-enoyl-ACP:NAD+ oxidoreductase (A-specific) (rxn05464_c), EC 1.3.1.0
   NADH + H+ + trans-Octodec-2-enoyl-ACP => NAD + Octodecanoyl-ACP  (cytosol)
   Genes: 1624__SBML_DOTbSBML_DOT__peg_._776

226. isotetradecanoyl-Diacylglycerol kinase (rxn10255_c), EC 2.7.1.107
   ATP + 1,2-Diisotetradecanoyl-sn-glycerol <=> ADP + 1,2-diisotetradecanoyl-sn-glycerol 3-phosphate  (cytosol)
   Genes: 1624__SBML_DOTbSBML_DOT__peg_._1728

227. isotetradecanoyl-phosphatidate cytidylyltransferase (rxn10222_c), EC 2.7.7.41
   CTP + 1,2-diisotetradecanoyl-sn-glycerol 3-phosphate <=> PPi + H+ + CDP-1,2-diisotetradecanoylglycerol  (cytosol)
   Genes: 1624__SBML_DOTbSBML_DOT__peg_._870

228. rxn06759 (rxn06759_c), EC 2.4.99.8
   CMP-N-acetylneuraminate + GM1 <=> CMP + H+ + GD1b  (cytosol)
   Genes: 1624__SBML_DOTbSBML_DOT__peg_._953

229. diacylglycerol kinase (n-C14:0) (rxn08295_c), EC 2.7.1.107
   ATP + 1,2-Diacyl-sn-glycerol ditetradecanoyl <=> ADP + 1,2-ditetradecanoyl-sn-glycerol 3-phosphate  (cytosol)
   Genes: 1624__SBML_DOTbSBML_DOT__peg_._1728

230. CDP-diacylglycerol synthetase (n-C14:0) (rxn08307_c), EC 2.7.7.41
   CTP + 1,2-ditetradecanoyl-sn-glycerol 3-phosphate <=> PPi + H+ + CDP-1,2-ditetradecanoylglycerol  (cytosol)
   Genes: 1624__SBML_DOTbSBML_DOT__peg_._870

231. 2-dehydropantoate formaldehyde-lyase (3-methyl-2-oxobutanoate-forming) (rxn00905_c), EC 2.1.2.11, 4.1.2.12
   2-Dehydropantoate <=> Formaldehyde + 3-Methyl-2-oxobutanoate  (cytosol)
   Genes: 1624__SBML_DOTbSBML_DOT__peg_._1589

232. formaldehyde:NAD+ oxidoreductase (mycothiol-formylating) (rxn03618_c), EC 1.2.1.-, 1.2.1.66
   NAD + Formaldehyde + Mycothiol <=> NADH + H+ + S-Formylmycothiol  (cytosol)
   Genes: 1624__SBML_DOTbSBML_DOT__peg_._1291

233. diacylglycerol kinase (n-C16:1) (rxn08298_c), EC 2.7.1.107
   ATP + 1,2-Diacyl-sn-glycerol dihexadec-9-enoyl <=> ADP + 1,2-dihexadec-9-enoyl-sn-glycerol 3-phosphate  (cytosol)
   Genes: 1624__SBML_DOTbSBML_DOT__peg_._1728

234. CDP-diacylglycerol synthetase (n-C16:1) (rxn08310_c), EC 2.7.7.41
   CTP + 1,2-dihexadec-9-enoyl-sn-glycerol 3-phosphate <=> PPi + H+ + CDP-1,2-dihexadec-9-enoylglycerol  (cytosol)
   Genes: 1624__SBML_DOTbSBML_DOT__peg_._870

235. stearoyl-UDP-glucosyltransferase (monoglucosyl) (rxn10282_c)
   UDP-glucose + 1,2-Diacyl-sn-glycerol dioctadecanoyl => UDP + Monoglucosyl-1,2 distearoylglycerol  (cytosol)

236. stearoyl-UDP-glucosyltransferase (diglucosyl) (rxn10273_c)
   UDP-glucose + Monoglucosyl-1,2 distearoylglycerol => UDP + Diglucosyl-1,2 distearoylglycerol  (cytosol)

237. stearoyl-lipoteichoic acid synthesis (n=24), linked, unsubstituted (rxn10291_c), EC 2.7.8.12
   24 CDPglycerol + Diglucosyl-1,2 distearoylglycerol => 24 CMP + 24 H+ + Stearoyllipoteichoic acid (n=24), linked, unsubstituted  (cytosol)

238. stearoyl-lipoteichoic acid synthesis (n=24), unlinked, D-alanine substituted (rxn10318_c)
   24 ATP + 24 D-Alanine + Stearoyllipoteichoic acid (n=24), linked, unsubstituted => 24 PPi + 24 AMP + 48 H+ + Stearoyllipoteichoic acid (n=24), linked, D-alanine substituted  (cytosol)
   Genes: 1624__SBML_DOTbSBML_DOT__peg_._1735

239. stearoyl-lipoteichoic acid synthesis (n=24), linked, N-acetylglucosamine substituted (rxn10309_c), EC 2.7.8.-
   24 UDP-N-acetylglucosamine + Stearoyllipoteichoic acid (n=24), linked, unsubstituted => 24 UDP + Stearoyllipoteichoic acid (n=24), linked, N-acetyl-D-glucosamine  (cytosol)

240. stearoyl-lipoteichoic acid synthesis (n=24), linked, glucose substituted (rxn10300_c), EC 2.4.1.52
   24 UDP-glucose + Stearoyllipoteichoic acid (n=24), linked, unsubstituted => 24 UDP + Stearoyllipoteichoic acid (n=24), linked, glucose substituted  (cytosol)

241. CDP-glycerol:poly(glycerophosphate) glycerophosphotransferase (rxn10192_c), EC 2.7.8.12
   45 CDPglycerol + N-Acetyl-beta-D-mannosaminyl-1,4-N-acetyl-D- glucosaminyldiphosphoundecaprenol => 45 CMP + 45 H+ + Prenol-45n teichoic acid  (cytosol)

242. D-alanine-poly(phosphoribitol) ligase (rxn10191_c), EC 6.1.1.13
   45 ATP + 45 D-Alanine + Prenol-45n teichoic acid => 45 PPi + 45 AMP + 90 H+ + Prenol-45n teichoic acid-alanine substituted  (cytosol)
   Genes: 1624__SBML_DOTbSBML_DOT__peg_._1732 and 1624__SBML_DOTbSBML_DOT__peg_._1733 and 1624__SBML_DOTbSBML_DOT__peg_._1735

243. Poly(glycerol-phosphate) alpha-glucosyltransferase (rxn10193_c), EC 2.4.1.52
   45 UDP-glucose + Prenol-45n teichoic acid => 45 UDP + Prenol-45n teichoic acid-glucose substituted  (cytosol)

244. 2-octaprenylphenol hydroxylase (rxn12225_c)
   O2 + 2 2-Octaprenylphenol => 2 2-Octaprenyl-6-hydroxyphenol  (cytosol)

245. isoheptadecanoyl-UDP-glucosyltransferase (monoglucosyl) (rxn10283_c)
   UDP-glucose + 1,2-Diisoheptadecanoyl-sn-glycerol => UDP + Monoglucosyl-1,2 diisoheptadecanoylglycerol  (cytosol)

246. isoheptadecanoyl-UDP-glucosyltransferase (diglucosyl) (rxn10274_c)
   UDP-glucose + Monoglucosyl-1,2 diisoheptadecanoylglycerol => UDP + Diglucosyl-1,2 diisoheptadecanoylglycerol  (cytosol)

247. isoheptadecanoyl-lipoteichoic acid synthesis (n=24), linked, unsubstituted (rxn10292_c), EC 2.7.8.12
   24 CDPglycerol + Diglucosyl-1,2 diisoheptadecanoylglycerol => 24 CMP + 24 H+ + Isoheptadecanoyllipoteichoic acid (n=24), linked, unsubstituted  (cytosol)

248. isoheptadecanoyl-lipoteichoic acid synthesis (n=24), unlinked, D-alanine substituted (rxn10319_c)
   24 ATP + 24 D-Alanine + Isoheptadecanoyllipoteichoic acid (n=24), linked, unsubstituted => 24 PPi + 24 AMP + 48 H+ + Isoheptadecanoyllipoteichoic acid (n=24), linked, D-alanine substituted  (cytosol)
   Genes: 1624__SBML_DOTbSBML_DOT__peg_._1735

249. isoheptadecanoyl-lipoteichoic acid synthesis (n=24), linked, glucose substituted (rxn10301_c), EC 2.4.1.52
   24 UDP-glucose + Isoheptadecanoyllipoteichoic acid (n=24), linked, unsubstituted => 24 UDP + Isoheptadecanoyllipoteichoic acid (n=24), linked, glucose substituted  (cytosol)

250. isoheptadecanoyl-lipoteichoic acid synthesis (n=24), linked, N-acetylglucosamine substituted (rxn10310_c), EC 2.7.8.-
   24 UDP-N-acetylglucosamine + Isoheptadecanoyllipoteichoic acid (n=24), linked, unsubstituted => 24 UDP + Isoheptadecanoyllipoteichoic acid (n=24), linked, N-acetyl-D-glucosamine  (cytosol)

251. Adenosine 3',5'-bisphosphate 3'-phosphohydrolase (rxn00137_c), EC 3.1.3.7
   H2O + Adenosine 3-5-bisphosphate => Phosphate + AMP  (cytosol)

252. Squalene epoxidase, endoplasmic reticular (NAD) (rxn13399_c)
   H2O + NAD + Squalene 2,3-oxide => NADH + O2 + H+ + Supraene  (cytosol)

253. 2-octaprenyl-6-methoxyphenol hydroxylase (rxn12224_c)
   O2 + 2-Octaprenyl-6-methoxyphenol => H2O + 2-Octaprenyl-6-methoxy-1,4-benzoquinone  (cytosol)

254. TECA4S (rxn10197_c)
   H2O + 30 UDP-glucose + 30 UDP-N-acetyl-D-galactosamine => 30 UDP + 30 H+ + 30 UMP + tcam  (cytosol)

255. Lysophospholipase L2 (2-acylglycerophosphoethanolamine, n-C18:0) (rxn08843_c), EC 3.1.1.5
   H+ + Glycerophosphoethanolamine + ocdca => H2O + 2-Acyl-sn-glycero-3-phosphoethanolamine (n-C18:0)  (cytosol)

256. Phospholipase A1 (phosphatidylethanolamine, n-C18:0) (periplasm) (rxn09135_c), EC 3.1.1.32
   H+ + ocdca + 2-Acyl-sn-glycero-3-phosphoethanolamine (n-C18:0) => H2O + phosphatidylethanolamine dioctadecanoyl  (cytosol)

257. Lysophospholipase L1 (2-acylglycerophosphoglycerol, n-C18:0) (periplasm) (rxn08815_c), EC 3.1.1.5
   H+ + ocdca + Glycerophosphoglycerol => H2O + 1-Acyl-sn-glycero-3-phosphoglycerol octadecanoyl  (cytosol)

258. Phospholipase A2 (phosphatidylglycerol, n-C18:0) (periplasm) (rxn09163_c), EC 3.1.1.4
   H+ + ocdca + 1-Acyl-sn-glycero-3-phosphoglycerol octadecanoyl => H2O + Phosphatidylglycerol dioctadecanoyl  (cytosol)

259. stearoyl-cardiolipin synthase (rxn10336_c)
   2 Phosphatidylglycerol dioctadecanoyl => Glycerol + Stearoylcardiolipin (B. subtilis)  (cytosol)

260. Branched-chain acyl-CoA dehydrogenase (rxn02270_c), EC 1.3.99.12
   FADH2 + Tiglyl-CoA => FAD + H+ + 2-Methylbutyryl-CoA  (cytosol)

261. anteisoheptadecanoyl-UDP-glucosyltransferase (monoglucosyl) (rxn10284_c)
   UDP-glucose + 1,2-Dianteisoheptadecanoyl-sn-glycerol => UDP + Monoglucosyl-1,2 dianteisoheptadecanoylglycerol  (cytosol)

262. anteisoheptadecanoyl-UDP-glucosyltransferase (diglucosyl) (rxn10275_c)
   UDP-glucose + Monoglucosyl-1,2 dianteisoheptadecanoylglycerol => UDP + Diglucosyl-1,2 dianteisoheptadecanoylglycerol  (cytosol)

263. anteisoheptadecanoyl-lipoteichoic acid synthesis (n=24), linked, unsubstituted (rxn10293_c), EC 2.7.8.12
   24 CDPglycerol + Diglucosyl-1,2 dianteisoheptadecanoylglycerol => 24 CMP + 24 H+ + Anteisoheptadecanoyllipoteichoic acid (n=24), linked, unsubstituted  (cytosol)

264. anteisoheptadecanoyl-lipoteichoic acid synthesis (n=24), unlinked, D-alanine substituted (rxn10320_c)
   24 ATP + 24 D-Alanine + Anteisoheptadecanoyllipoteichoic acid (n=24), linked, unsubstituted => 24 PPi + 24 AMP + 48 H+ + Anteisoheptadecanoyllipoteichoic acid (n=24), linked, D-alanine substituted  (cytosol)
   Genes: 1624__SBML_DOTbSBML_DOT__peg_._1735

265. anteisoheptadecanoyl-lipoteichoic acid synthesis (n=24), linked, N-acetylglucosamine substituted (rxn10311_c), EC 2.7.8.-
   24 UDP-N-acetylglucosamine + Anteisoheptadecanoyllipoteichoic acid (n=24), linked, unsubstituted => 24 UDP + Anteisoheptadecanoyllipoteichoic acid (n=24), linked, N-acetyl-D-glucosamine  (cytosol)

266. anteisoheptadecanoyl-lipoteichoic acid synthesis (n=24), linked, glucose substituted (rxn10302_c), EC 2.4.1.52
   24 UDP-glucose + Anteisoheptadecanoyllipoteichoic acid (n=24), linked, unsubstituted => 24 UDP + Anteisoheptadecanoyllipoteichoic acid (n=24), linked, glucose substituted  (cytosol)

267. biotin-carboxyl-carrier-protein:carbon-dioxide ligase (ADP-forming) (rxn06672_c), EC 6.3.4.14
   ATP + H2CO3 + Holo-[carboxylase] <=> ADP + Phosphate + H+ + Carboxybiotin-carboxyl-carrier protein  (cytosol)
   Genes: 1624__SBML_DOTbSBML_DOT__peg_._159 and 1624__SBML_DOTbSBML_DOT__peg_._771 and 1624__SBML_DOTbSBML_DOT__peg_._773

268. Acetyl-CoA:carbon-dioxide ligase (ADP-forming) (rxn06673_c), EC 6.4.1.2
   Acetyl-CoA + Carboxybiotin-carboxyl-carrier protein => Malonyl-CoA + Holo-[carboxylase]  (cytosol)
   Genes: 1624__SBML_DOTbSBML_DOT__peg_._774 and 1624__SBML_DOTbSBML_DOT__peg_._775

269. NADH dehydrogenase (menaquinone-8 & 0 protons) (rxn08971_c), EC 1.6.5.3
   NADH + H+ + Menaquinone 8 => NAD + Menaquinol 8  (cytosol)
   Genes: 1624__SBML_DOTbSBML_DOT__peg_._1120 or 1624__SBML_DOTbSBML_DOT__peg_._2059 or 1624__SBML_DOTbSBML_DOT__peg_._459

270. glycogen synthase (ADPGlc) (rxn08615_c), EC 2.4.1.21
   ADPglucose + glycogen(n-1) <=> ADP + Glycogen  (cytosol)
   Genes: 1624__SBML_DOTbSBML_DOT__peg_._46

271. 1,4-alpha-glucan-branching enzyme (rxn05740_c)
   Phosphate + Glycogen <=> Glucose-1-phosphate + glycogen(n-1)  (cytosol)
   Genes: 1624__SBML_DOTbSBML_DOT__peg_._47

272. L-Lactate dehydrogenase (menaquinone) (rxn08793_c), EC 1.1.2.3
   L-Lactate + Menaquinone 8 => Pyruvate + Menaquinol 8  (cytosol)
   Genes: 1624__SBML_DOTbSBML_DOT__peg_._1259 or 1624__SBML_DOTbSBML_DOT__peg_._1569 or 1624__SBML_DOTbSBML_DOT__peg_._84

273. rxn12008 (rxn12008_c), EC 2.5.1.-
   Isopentenyldiphosphate + all-trans-Heptaprenyl diphosphate => PPi + H+ + Farnesylfarnesylgeraniol  (cytosol)

274. S-adenosylmethione:2-demthylmenaquinone methyltransferase (menaquinone 7) (rxn13661_c)
   S-Adenosyl-homocysteine + H+ + Menaquinone 7 => S-Adenosyl-L-methionine + 2dmmq7  (cytosol)

275. S-adenosylmethione:2-demethylmenaquinone methyltransferase (rxn10094_c)
   S-Adenosyl-L-methionine + 2-Demethylmenaquinone 8 => S-Adenosyl-homocysteine + H+ + Menaquinone 8  (cytosol)

276. 1,4-dihydroxy-2-naphthoate octaprenyltransferase (rxn05267_c)
   NADH + CO2 + PPi + H+ + 2dmmq7 => NAD + 1-4-Dihydroxy-2-naphthoate + all-trans-Heptaprenyl diphosphate  (cytosol)